Pathway: Biosynthesis of secondary metabolites - Shewanella decolorationis (part 3 of 3)
KEGG pathway sdeo01110
Organism: Shewanella decolorationis (Prokaryotes > Bacteria > other Gammaproteobacteria > Shewanella)
Derived from the reference map by orthology, which does not show that the pathway is active here.

## Further reactions
  Phosphatidylserine <=> Phosphatidylethanolamine. Phosphatidylserine <=> Phosphatidylethanolamine + CO2 (R02055, EC 4.1.1.65). Catalysed by phosphatidylserine decarboxylase: psd (D0436_03775).
  Phosphatidate <=> CDP-diacylglycerol. CTP + Phosphatidate <=> Diphosphate + CDP-diacylglycerol (R01799, EC 2.7.7.41). Catalysed by phosphatidate cytidylyltransferase: D0436_14965.
  Phosphatidate <=> 1-Acyl-sn-glycerol 3-phosphate. Phosphatidate + CoA <=> 1-Acyl-sn-glycerol 3-phosphate + Acyl-CoA (R02241, EC 2.3.1.51). Catalysed by 1-acyl-sn-glycerol-3-phosphate acyltransferase: D0436_03670.
  1,2-Diacyl-sn-glycerol <=> Phosphatidate. ATP + 1,2-Diacyl-sn-glycerol <=> ADP + Phosphatidate (R02240, EC 2.7.1.107). Catalysed by diacylglycerol kinase (ATP): D0436_12770.
  Phosphatidylcholine <=> (9Z,12Z,15Z)-Octadecatrienoic acid. Phosphatidylcholine + H2O <=> 1-Acyl-sn-glycero-3-phosphocholine + (9Z,12Z,15Z)-Octadecatrienoic acid (R07859, EC 3.1.1.4). Catalysed by phospholipase A1/A2: D0436_05775.
  Phosphatidylcholine <=> (9Z,12Z,15Z)-Octadecatrienoic acid. Phosphatidylcholine + H2O <=> 2-Acyl-sn-glycero-3-phosphocholine + (9Z,12Z,15Z)-Octadecatrienoic acid (R07860, EC 3.1.1.32). Catalysed by phospholipase A1/A2: D0436_05775.
  ADP <=> ATP. ATP + NDP <=> ADP + Nucleoside triphosphate (R00331, EC 2.7.4.6). Catalysed by nucleoside-diphosphate kinase: ndk (D0436_12025).
  L-Glutamate 5-semialdehyde <=> L-Glutamyl 5-phosphate. L-Glutamate 5-semialdehyde + Orthophosphate + NADP+ <=> L-Glutamyl 5-phosphate + NADPH + H+ (R03313, EC 1.2.1.41). Catalysed by glutamate-5-semialdehyde dehydrogenase: D0436_06240, D0436_21385.
  N-Acetyl-L-glutamate 5-semialdehyde <=> N-Acetyl-L-glutamate 5-phosphate. N-Acetyl-L-glutamate 5-semialdehyde + Orthophosphate + NADP+ <=> N-Acetyl-L-glutamate 5-phosphate + NADPH + H+ (R03443, EC 1.2.1.38). Catalysed by N-acetyl-gamma-glutamyl-phosphate reductase: argC (D0436_01540).
  L-Ornithine <=> Putrescine. L-Ornithine <=> Putrescine + CO2 (R00670, EC 4.1.1.17). Catalysed by ornithine decarboxylase: speF (D0436_02525), D0436_19745.
  S-Adenosylmethioninamine + Putrescine <=> Spermidine. S-Adenosylmethioninamine + Putrescine <=> 5'-Methylthioadenosine + Spermidine (R01920, EC 2.5.1.16). Catalysed by spermidine synthase: D0436_05610.
  sn-Glycerol 3-phosphate <=> Glycerone phosphate. sn-Glycerol 3-phosphate + NAD+ <=> Glycerone phosphate + NADH + H+ (R00842, EC 1.1.1.94). Catalysed by glycerol-3-phosphate dehydrogenase (NAD(P)+): gpsA (D0436_00375).
  sn-Glycerol 3-phosphate <=> Glycerone phosphate. sn-Glycerol 3-phosphate + NADP+ <=> Glycerone phosphate + NADPH + H+ (R00844, EC 1.1.1.94). Catalysed by glycerol-3-phosphate dehydrogenase (NAD(P)+): gpsA.
  sn-Glycerol 3-phosphate <=> Glycerone phosphate. sn-Glycerol 3-phosphate + FAD <=> Glycerone phosphate + FADH2 (R00848, EC 1.1.5.3). Catalysed by glycerol-3-phosphate dehydrogenase: D0436_17920.
  sn-Glycerol 3-phosphate <=> 1-Acyl-sn-glycerol 3-phosphate. sn-Glycerol 3-phosphate + Acyl-CoA <=> 1-Acyl-sn-glycerol 3-phosphate + CoA (R00851, EC 2.3.1.15). Catalysed by glycerol-3-phosphate O-acyltransferase: plsB (D0436_20925).
  sn-Glycerol 3-phosphate <=> 1-Acyl-sn-glycerol 3-phosphate. Acyl phosphate + sn-Glycerol 3-phosphate <=> 1-Acyl-sn-glycerol 3-phosphate + Orthophosphate (R12241, EC 2.3.1.275). Catalysed by acyl phosphate:glycerol-3-phosphate acyltransferase: plsY (D0436_16325).
  D-Ribulose 5-phosphate <=> D-Xylulose 5-phosphate (R01529, EC 5.1.3.1). Catalysed by ribulose-phosphate 3-epimerase: rpe (D0436_01625).
  2-Polyprenyl-6-methoxyphenol <=> 2-Polyprenyl-6-methoxy-1,4-benzoquinone. 2-Polyprenyl-6-methoxyphenol + Oxygen <=> 2-Polyprenyl-6-methoxy-1,4-benzoquinone + H2O (R08773, EC 1.14.13.-). Catalysed by 2-octaprenyl-6-methoxyphenol hydroxylase: ubiH.
  2-Polyprenyl-6-methoxy-1,4-benzoquinone <=> 2-Polyprenyl-3-methyl-6-methoxy-1,4-benzoquinone. 2-Polyprenyl-6-methoxy-1,4-benzoquinone + S-Adenosyl-L-methionine <=> 2-Polyprenyl-3-methyl-6-methoxy-1,4-benzoquinone + S-Adenosyl-L-homocysteine (R08774). Catalysed by demethylmenaquinone methyltransferase / 2-methoxy-6-polyprenyl-1,4-benzoquinol methylase: ubiE.
  2-Polyprenyl-3-methyl-6-methoxy-1,4-benzoquinone <=> 2-Polyprenyl-3-methyl-5-hydroxy-6-methoxy-1,4-benzoquinone. 2-Polyprenyl-3-methyl-6-methoxy-1,4-benzoquinone + Reduced acceptor + Oxygen <=> 2-Polyprenyl-3-methyl-5-hydroxy-6-methoxy-1,4-benzoquinone + Acceptor + H2O (R08775, EC 1.14.13.-). Catalysed by 3-demethoxyubiquinol 3-hydroxylase: D0436_06525.
  D-Fructose 1,6-bisphosphate <=> Glycerone phosphate + D-Glyceraldehyde 3-phosphate (R01068, EC 4.1.2.13). Catalysed by fructose-bisphosphate aldolase, class II: fba (D0436_18170).
  D-Glyceraldehyde 3-phosphate <=> Glycerone phosphate (R01015, EC 5.3.1.1). Catalysed by triosephosphate isomerase (TIM): tpiA (D0436_06640).
  D-Glyceraldehyde 3-phosphate <=> 3-Phospho-D-glyceroyl phosphate. D-Glyceraldehyde 3-phosphate + Orthophosphate + NAD+ <=> 3-Phospho-D-glyceroyl phosphate + NADH + H+ (R01061, EC 1.2.1.12). Catalysed by glyceraldehyde 3-phosphate dehydrogenase (phosphorylating): gap (D0436_10085), D0436_10095.
  D-Glyceraldehyde 3-phosphate + D-Fructose 6-phosphate <=> D-Erythrose 4-phosphate + D-Xylulose 5-phosphate. D-Fructose 6-phosphate + D-Glyceraldehyde 3-phosphate <=> D-Erythrose 4-phosphate + D-Xylulose 5-phosphate (R01067, EC 2.2.1.1). Catalysed by transketolase: tkt (D0436_18185).
  D-Glyceraldehyde 3-phosphate + Sedoheptulose 7-phosphate <=> D-Xylulose 5-phosphate + D-Ribose 5-phosphate. Sedoheptulose 7-phosphate + D-Glyceraldehyde 3-phosphate <=> D-Ribose 5-phosphate + D-Xylulose 5-phosphate (R01641, EC 2.2.1.1). Catalysed by transketolase: tkt.
  D-Ribose 5-phosphate <=> 5-Phospho-alpha-D-ribose 1-diphosphate. ATP + D-Ribose 5-phosphate <=> AMP + 5-Phospho-alpha-D-ribose 1-diphosphate (R01049, EC 2.7.6.1). Catalysed by ribose-phosphate pyrophosphokinase: D0436_05275, prs (D0436_13125).
  D-Ribose 5-phosphate <=> D-Ribulose 5-phosphate (R01056, EC 5.3.1.6). Catalysed by ribose 5-phosphate isomerase A: rpiA (D0436_06360).
  D-Glyceraldehyde 3-phosphate + Sedoheptulose 7-phosphate <=> D-Erythrose 4-phosphate + D-Fructose 6-phosphate. Sedoheptulose 7-phosphate + D-Glyceraldehyde 3-phosphate <=> D-Erythrose 4-phosphate + D-Fructose 6-phosphate (R08575, EC 2.2.1.2). Catalysed by transaldolase: tal (D0436_17095).
  D-Fructose 6-phosphate <=> D-Fructose 1,6-bisphosphate. D-Fructose 1,6-bisphosphate + H2O <=> D-Fructose 6-phosphate + Orthophosphate (R00762, EC 3.1.3.11). Catalysed by fructose-1,6-bisphosphatase I: D0436_18945.
  2-Oxoadipate <=> Glutaryl-CoA. 2-Oxoadipate + CoA + NAD+ <=> Glutaryl-CoA + CO2 + NADH + H+ (R01933, EC 1.2.1.-). Catalysed by dihydrolipoyl dehydrogenase: lpdA; 2-oxoglutarate dehydrogenase E2 component (dihydrolipoamide succinyltransferase): odhB.
  Indole <=> L-Tryptophan. L-Serine + Indole <=> L-Tryptophan + H2O (R00674, EC 4.2.1.20). Catalysed by tryptophan synthase alpha chain: trpA; tryptophan synthase beta chain: trpB.
  S-Adenosyl-L-methionine <=> S-Adenosylmethioninamine. S-Adenosyl-L-methionine + H+ <=> S-Adenosylmethioninamine + CO2 (R00178, EC 4.1.1.50). Catalysed by S-adenosylmethionine decarboxylase: D0436_09255.
  L-Arginine <=> Agmatine. L-Arginine <=> Agmatine + CO2 (R00566, EC 4.1.1.19). Catalysed by arginine decarboxylase: speA (D0436_09250).
  Agmatine <=> N-Carbamoylputrescine. Agmatine + H2O <=> N-Carbamoylputrescine + Ammonia (R01416, EC 3.5.3.12). Catalysed by agmatine deiminase: aguA (D0436_04805).
  Prephenate <=> 3-(4-Hydroxyphenyl)pyruvate. Prephenate + NAD+ <=> 3-(4-Hydroxyphenyl)pyruvate + CO2 + NADH + H+ (R01728, EC 1.3.1.12). Catalysed by chorismate mutase / prephenate dehydrogenase: tyrA.
  Isocitrate <=> 2-Oxoglutarate. Isocitrate + NAD+ <=> 2-Oxoglutarate + CO2 + NADH + H+ (R00709, EC 1.1.1.41). Catalysed by isocitrate dehydrogenase (NAD+): D0436_15365.
  Isocitrate <=> Oxalosuccinate. Isocitrate + NADP+ <=> Oxalosuccinate + NADPH + H+ (R01899, EC 1.1.1.42). Catalysed by isocitrate dehydrogenase: D0436_11655.
  Oxalosuccinate <=> 2-Oxoglutarate. Oxalosuccinate <=> 2-Oxoglutarate + CO2 (R00268, EC 1.1.1.42). Catalysed by isocitrate dehydrogenase: D0436_11655.
  (S)-Malate <=> Fumarate. (S)-Malate <=> Fumarate + H2O (R01082, EC 4.2.1.2). Catalysed by fumarate hydratase, class I: D0436_12350.
  D-Glucose 1-phosphate <=> alpha-D-Glucose 6-phosphate (R00959, EC 5.4.2.2). Catalysed by phosphoglucomutase: pgm (D0436_10660).
  alpha-D-Glucose 6-phosphate <=> beta-D-Glucose 6-phosphate (R02739, EC 5.1.3.15, 5.3.1.9). Catalysed by glucose-6-phosphate 1-epimerase: D0436_13620; glucose-6-phosphate isomerase: pgi (D0436_17100).
  beta-D-Glucose 6-phosphate <=> D-Glucono-1,5-lactone 6-phosphate. beta-D-Glucose 6-phosphate + NADP+ <=> D-Glucono-1,5-lactone 6-phosphate + NADPH + H+ (R02736, EC 1.1.1.363, 1.1.1.49). Catalysed by glucose-6-phosphate 1-dehydrogenase: zwf (D0436_09755).
  D-Glucono-1,5-lactone 6-phosphate <=> 6-Phospho-D-gluconate. D-Glucono-1,5-lactone 6-phosphate + H2O <=> 6-Phospho-D-gluconate (R02035, EC 3.1.1.31). Catalysed by 6-phosphogluconolactonase: pgl (D0436_09760).
  6-Phospho-D-gluconate <=> D-Ribulose 5-phosphate. 6-Phospho-D-gluconate + NADP+ <=> D-Ribulose 5-phosphate + CO2 + NADPH + H+ (R01528, EC 1.1.1.44). Catalysed by 6-phosphogluconate dehydrogenase: gndA (D0436_09370).
  6-Phospho-D-gluconate <=> D-Ribulose 5-phosphate. 6-Phospho-D-gluconate + NAD+ <=> D-Ribulose 5-phosphate + CO2 + NADH + H+ (R10221, EC 1.1.1.343). Catalysed by 6-phosphogluconate dehydrogenase: gndA.
  beta-D-Glucose 6-phosphate <=> D-Glucono-1,5-lactone 6-phosphate. beta-D-Glucose 6-phosphate + NAD+ <=> D-Glucono-1,5-lactone 6-phosphate + NADH + H+ (R10907, EC 1.1.1.363). Catalysed by glucose-6-phosphate 1-dehydrogenase: zwf.
  alpha-D-Glucose 6-phosphate <=> beta-D-Fructose 6-phosphate (R02740, EC 5.3.1.9). Catalysed by glucose-6-phosphate isomerase: pgi.
  alpha-D-Glucose 6-phosphate <=> D-Fructose 6-phosphate (R13199, EC 5.3.1.9). Catalysed by glucose-6-phosphate isomerase: pgi.
  D-Glucose 1-phosphate <=> D-Glucose 6-phosphate (R08639, EC 5.4.2.2). Catalysed by phosphoglucomutase: pgm.
  D-Glucose 6-phosphate <=> D-Fructose 6-phosphate (R00771, EC 5.3.1.9). Catalysed by glucose-6-phosphate isomerase: pgi.
  1D-myo-Inositol 3-phosphate <=> myo-Inositol. 1D-myo-Inositol 3-phosphate + H2O <=> myo-Inositol + Orthophosphate (R01187, EC 3.1.3.25). Catalysed by myo-inositol-1(or 4)-monophosphatase: suhB (D0436_12090).
  Starch <=> D-Glucose 1-phosphate. Starch + Orthophosphate <=> Amylose + D-Glucose 1-phosphate (R02111, EC 2.4.1.1). Catalysed by glycogen phosphorylase: D0436_15520; 4-alpha-glucanotransferase: malQ (D0436_15535).
  L-Homoserine <=> O-Succinyl-L-homoserine. Succinyl-CoA + L-Homoserine <=> CoA + O-Succinyl-L-homoserine (R01777, EC 2.3.1.46). Catalysed by homoserine O-succinyltransferase/O-acetyltransferase: metA (D0436_14780).
  O-Succinyl-L-homoserine <=> Succinate + L-Cystathionine. O-Succinyl-L-homoserine + L-Cysteine <=> L-Cystathionine + Succinate (R03260, EC 2.5.1.48). Catalysed by cystathionine gamma-synthase: metB (D0436_19390).
  Succinate <=> Succinyl-CoA. ATP + Succinate + CoA <=> ADP + Orthophosphate + Succinyl-CoA (R00405, EC 6.2.1.5). Catalysed by succinyl-CoA synthetase alpha subunit: sucD (D0436_09510); succinyl-CoA synthetase beta subunit: sucC (D0436_09505).
  Succinate <=> Fumarate. Quinone + Succinate <=> Hydroquinone + Fumarate (R02164, EC 1.3.5.1). Catalysed by succinate dehydrogenase flavoprotein subunit: D0436_02860; succinate dehydrogenase flavoprotein subunit: sdhA (D0436_09485); succinate dehydrogenase iron-sulfur subunit: D0436_09490; succinate dehydrogenase cytochrome b subunit: sdhC (D0436_09475); succinate dehydrogenase membrane anchor subunit: sdhD (D0436_09480); succinate dehydrogenase iron-sulfur subunit: D0436_02865; succinate dehydrogenase subunit C: D0436_02850, D0436_02855.
  Succinate <=> Fumarate. Succinate + 2 Ferricytochrome c <=> Fumarate + 2 Ferrocytochrome c (R13137, EC 1.3.2.4). Catalysed by fumarate reductase (cytochrome): fccA (D0436_17960).
  L-Threonine <=> Glycine. L-Threonine <=> Glycine + Acetaldehyde (R00751, EC 4.1.2.48). Catalysed by threonine aldolase: ltaE (D0436_07225).
  L-Threonine <=> 2-Oxobutanoate. L-Threonine <=> 2-Oxobutanoate + Ammonia (R00996, EC 4.3.1.19). Catalysed by threonine dehydratase: ilvA.
  Fe-coproporphyrin III <=> Coproporphyrin III. Fe-coproporphyrin III + 2 H+ <=> Coproporphyrin III + Fe2+ (R11329, EC 4.99.1.9). Catalysed by protoporphyrin/coproporphyrin ferrochelatase: hemH.
  Aminofructose 6-phosphate <=> Iminoerythrose 4-phosphate. Aminofructose 6-phosphate + D-Ribose 5-phosphate <=> Iminoerythrose 4-phosphate + Sedoheptulose 7-phosphate (R06590, EC 2.2.1.1). Catalysed by transketolase: tkt.
  AMP <=> ADP. ATP + AMP <=> 2 ADP (R00127, EC 2.7.4.3). Catalysed by adenylate kinase: adk (D0436_12970).
  IMP <=> 1-(5'-Phosphoribosyl)-5-formamido-4-imidazolecarboxamide. IMP + H2O <=> 1-(5'-Phosphoribosyl)-5-formamido-4-imidazolecarboxamide (R01127, EC 3.5.4.10). Catalysed by phosphoribosylaminoimidazolecarboxamide formyltransferase / IMP cyclohydrolase: purH (D0436_03070).
  IMP <=> Xanthosine 5'-phosphate. IMP + NAD+ + H2O <=> Xanthosine 5'-phosphate + NADH + H+ (R01130, EC 1.1.1.205). Catalysed by IMP dehydrogenase: guaB (D0436_07360).
  Xanthosine 5'-phosphate <=> Xanthine. Xanthosine 5'-phosphate + Diphosphate <=> Xanthine + 5-Phospho-alpha-D-ribose 1-diphosphate (R02142, EC 2.4.2.8). Catalysed by hypoxanthine phosphoribosyltransferase: hpt (D0436_05440).
  Xanthosine 5'-phosphate <=> Xanthosine. Xanthosine 5'-phosphate + H2O <=> Xanthosine + Orthophosphate (R02719, EC 3.1.3.5). Catalysed by 5'-nucleotidase: D0436_07305; 5'-nucleotidase: D0436_13590; 5'/3'-nucleotidase: surE (D0436_16625); 5'-nucleotidase / UDP-sugar diphosphatase: ushA (D0436_13045).
  Xanthosine <=> Xanthine. Xanthosine + Orthophosphate <=> Xanthine + alpha-D-Ribose 1-phosphate (R02297, EC 2.4.2.1). Catalysed by purine-nucleoside phosphorylase: deoD (D0436_06745), deoD (D0436_13360); purine/pyrimidine-nucleoside phosphorylase: D0436_02330.
  L-Asparagine <=> L-Aspartate. L-Asparagine + H2O <=> L-Aspartate + Ammonia (R00485, EC 3.5.1.1). Catalysed by L-asparaginase: ansA (D0436_10100); L-asparaginase / beta-aspartyl-peptidase: D0436_11210.
  Sulfate <=> Adenylyl sulfate. ATP + Sulfate <=> Diphosphate + Adenylyl sulfate (R00529, EC 2.7.7.4). Catalysed by sulfate adenylyltransferase subunit 1: cysN (D0436_05790); sulfate adenylyltransferase subunit 2: cysD (D0436_05785).
  L-Asparagine <=> L-Aspartate. ATP + L-Aspartate + L-Glutamine + H2O <=> AMP + Diphosphate + L-Asparagine + L-Glutamate (R00578, EC 6.3.5.4). Catalysed by asparagine synthase (glutamine-hydrolysing): asnB (D0436_13600).
  Ethanol <=> Acetaldehyde. Ethanol + NAD+ <=> Acetaldehyde + NADH + H+ (R00754, EC 1.1.1.1). Catalysed by S-(hydroxymethyl)glutathione dehydrogenase / alcohol dehydrogenase: D0436_12160; acetaldehyde dehydrogenase / alcohol dehydrogenase: adhE (D0436_12330); alcohol dehydrogenase: yiaY (D0436_15550).
  5-Phosphoribosylamine <=> 5-Phospho-alpha-D-ribose 1-diphosphate. 5-Phosphoribosylamine + Diphosphate + L-Glutamate <=> L-Glutamine + 5-Phospho-alpha-D-ribose 1-diphosphate + H2O (R01072, EC 2.4.2.14). Catalysed by amidophosphoribosyltransferase: purF (D0436_08475).
  L-Leucine <=> 4-Methyl-2-oxopentanoate. L-Leucine + H2O + NAD+ <=> 4-Methyl-2-oxopentanoate + Ammonia + NADH + H+ (R01088, EC 1.4.1.9). Catalysed by leucine dehydrogenase: D0436_11695.
  L-Leucine <=> 4-Methyl-2-oxopentanoate. L-Leucine + 2-Oxoglutarate <=> 4-Methyl-2-oxopentanoate + L-Glutamate (R01090, EC 2.6.1.42). Catalysed by branched-chain amino acid aminotransferase: D0436_02650.
  Butanoyl-CoA <=> Crotonoyl-CoA. Butanoyl-CoA + NAD+ <=> Crotonoyl-CoA + NADH + H+ (R01171, EC 1.3.1.44). Catalysed by enoyl-[acyl-carrier protein] reductase / trans-2-enoyl-CoA reductase (NAD+): D0436_14215.
  alpha-D-Glucose <=> beta-D-Glucose (R01602, EC 5.1.3.3). Catalysed by aldose 1-epimerase: D0436_19230.
  Apo-[acyl-carrier protein] <=> Acyl-carrier protein. CoA + Apo-[acyl-carrier protein] <=> Adenosine 3',5'-bisphosphate + Acyl-carrier protein (R01625, EC 2.7.8.7). Catalysed by holo-[acyl-carrier protein] synthase: acpS (D0436_16020).
  (S)-3-Hydroxybutanoyl-CoA <=> Acetoacetyl-CoA. (S)-3-Hydroxybutanoyl-CoA + NAD+ <=> Acetoacetyl-CoA + NADH + H+ (R01975, EC 1.1.1.35). Catalysed by 3-hydroxyacyl-CoA dehydrogenase / enoyl-CoA hydratase / 3-hydroxybutyryl-CoA epimerase: fadJ (D0436_08355); 3-hydroxyacyl-CoA dehydrogenase / enoyl-CoA hydratase / 3-hydroxybutyryl-CoA epimerase / enoyl-CoA isomerase: fadB (D0436_00215).
  N-Acetylornithine <=> N-Acetyl-L-glutamate 5-semialdehyde. N-Acetylornithine + 2-Oxoglutarate <=> N-Acetyl-L-glutamate 5-semialdehyde + L-Glutamate (R02283, EC 2.6.1.11). Catalysed by acetylornithine/N-succinyldiaminopimelate aminotransferase: D0436_04255.
  (S)-3-Hydroxybutanoyl-CoA <=> Crotonoyl-CoA. (S)-3-Hydroxybutanoyl-CoA <=> Crotonoyl-CoA + H2O (R03026, EC 4.2.1.17). Catalysed by 3-hydroxyacyl-CoA dehydrogenase / enoyl-CoA hydratase / 3-hydroxybutyryl-CoA epimerase: fadJ; 3-hydroxyacyl-CoA dehydrogenase / enoyl-CoA hydratase / 3-hydroxybutyryl-CoA epimerase / enoyl-CoA isomerase: fadB.
  Links (S)-2-Methylbutanoyl-CoA and CoA. (S)-2-Methylbutanoyl-CoA + Enzyme N6-(dihydrolipoyl)lysine <=> CoA + [Dihydrolipoyllysine-residue (2-methylpropanoyl)transferase] S-(2-methylbutanoyl)dihydrolipoyllysine (R03174, EC 2.3.1.168). Catalysed by 2-oxoisovalerate dehydrogenase E2 component (dihydrolipoyl transacylase): D0436_10685.
  (S,S)-Butane-2,3-diol <=> (S)-Acetoin. (S,S)-Butane-2,3-diol + NAD+ <=> (S)-Acetoin + NADH + H+ (R03707, EC 1.1.1.76). Catalysed by meso-butanediol dehydrogenase / (S,S)-butanediol dehydrogenase / diacetyl reductase: D0436_12455.
  5-Phosphoribosylamine <=> 5'-Phosphoribosylglycinamide. ATP + 5-Phosphoribosylamine + Glycine <=> ADP + Orthophosphate + 5'-Phosphoribosylglycinamide (R04144, EC 6.3.4.13). Catalysed by phosphoribosylamine---glycine ligase: purD (D0436_03065).
  5'-Phosphoribosylglycinamide <=> 5'-Phosphoribosyl-N-formylglycinamide. 10-Formyltetrahydrofolate + 5'-Phosphoribosylglycinamide <=> Tetrahydrofolate + 5'-Phosphoribosyl-N-formylglycinamide (R04325, EC 2.1.2.2). Catalysed by phosphoribosylglycinamide formyltransferase 1: purN (D0436_13585).
  5'-Phosphoribosyl-N-formylglycinamide <=> 2-(Formamido)-N1-(5'-phosphoribosyl)acetamidine. ATP + 5'-Phosphoribosyl-N-formylglycinamide + L-Glutamine + H2O <=> ADP + Orthophosphate + 2-(Formamido)-N1-(5'-phosphoribosyl)acetamidine + L-Glutamate (R04463, EC 6.3.5.3). Catalysed by phosphoribosylformylglycinamidine synthase: purL (D0436_07385).
  2-(Formamido)-N1-(5'-phosphoribosyl)acetamidine <=> Aminoimidazole ribotide. ATP + 2-(Formamido)-N1-(5'-phosphoribosyl)acetamidine <=> ADP + Orthophosphate + Aminoimidazole ribotide (R04208, EC 6.3.3.1). Catalysed by phosphoribosylformylglycinamidine cyclo-ligase: purM (D0436_13580).
  Aminoimidazole ribotide <=> 5-Carboxyamino-1-(5-phospho-D-ribosyl)imidazole. ATP + Aminoimidazole ribotide + HCO3- <=> ADP + Orthophosphate + 5-Carboxyamino-1-(5-phospho-D-ribosyl)imidazole (R07404, EC 6.3.4.18). Catalysed by 5-(carboxyamino)imidazole ribonucleotide synthase: purK (D0436_17140).
  5-Carboxyamino-1-(5-phospho-D-ribosyl)imidazole <=> 1-(5-Phospho-D-ribosyl)-5-amino-4-imidazolecarboxylate (R07405, EC 5.4.99.18). Catalysed by 5-(carboxyamino)imidazole ribonucleotide mutase: purE (D0436_17135).
  1-(5-Phospho-D-ribosyl)-5-amino-4-imidazolecarboxylate <=> 1-(5'-Phosphoribosyl)-5-amino-4-(N-succinocarboxamide)-imidazole. ATP + 1-(5-Phospho-D-ribosyl)-5-amino-4-imidazolecarboxylate + L-Aspartate <=> ADP + Orthophosphate + 1-(5'-Phosphoribosyl)-5-amino-4-(N-succinocarboxamide)-imidazole (R04591, EC 6.3.2.6). Catalysed by phosphoribosylaminoimidazole-succinocarboxamide synthase: D0436_19430.
  1-(5'-Phosphoribosyl)-5-amino-4-(N-succinocarboxamide)-imidazole <=> 1-(5'-Phosphoribosyl)-5-amino-4-imidazolecarboxamide. 1-(5'-Phosphoribosyl)-5-amino-4-(N-succinocarboxamide)-imidazole <=> Fumarate + 1-(5'-Phosphoribosyl)-5-amino-4-imidazolecarboxamide (R04559, EC 4.3.2.2). Catalysed by adenylosuccinate lyase: purB (D0436_11680).
  1-(5'-Phosphoribosyl)-5-amino-4-imidazolecarboxamide <=> 1-(5'-Phosphoribosyl)-5-formamido-4-imidazolecarboxamide. 10-Formyltetrahydrofolate + 1-(5'-Phosphoribosyl)-5-amino-4-imidazolecarboxamide <=> Tetrahydrofolate + 1-(5'-Phosphoribosyl)-5-formamido-4-imidazolecarboxamide (R04560, EC 2.1.2.3). Catalysed by phosphoribosylaminoimidazolecarboxamide formyltransferase / IMP cyclohydrolase: purH.
  5'-Phosphoribosylglycinamide <=> 5'-Phosphoribosyl-N-formylglycinamide. Formate + ATP + 5'-Phosphoribosylglycinamide <=> ADP + Orthophosphate + 5'-Phosphoribosyl-N-formylglycinamide (R06974, EC 6.3.1.21). Catalysed by phosphoribosylglycinamide formyltransferase 2: purT (D0436_17370).
  (2S,3S)-3-Hydroxy-2-methylbutanoyl-CoA <=> 2-Methylacetoacetyl-CoA. (2S,3S)-3-Hydroxy-2-methylbutanoyl-CoA + NAD+ <=> 2-Methylacetoacetyl-CoA + NADH + H+ (R04203, EC 1.1.1.35). Catalysed by 3-hydroxyacyl-CoA dehydrogenase / enoyl-CoA hydratase / 3-hydroxybutyryl-CoA epimerase: fadJ; 3-hydroxyacyl-CoA dehydrogenase / enoyl-CoA hydratase / 3-hydroxybutyryl-CoA epimerase / enoyl-CoA isomerase: fadB.
  (2S,3S)-3-Hydroxy-2-methylbutanoyl-CoA <=> 2-Methylbut-2-enoyl-CoA. (2S,3S)-3-Hydroxy-2-methylbutanoyl-CoA <=> 2-Methylbut-2-enoyl-CoA + H2O (R04204, EC 4.2.1.17). Catalysed by 3-hydroxyacyl-CoA dehydrogenase / enoyl-CoA hydratase / 3-hydroxybutyryl-CoA epimerase: fadJ; 3-hydroxyacyl-CoA dehydrogenase / enoyl-CoA hydratase / 3-hydroxybutyryl-CoA epimerase / enoyl-CoA isomerase: fadB.
  2-Octaprenyl-6-methoxy-1,4-benzoquinone <=> 2-Octaprenyl-3-methyl-6-methoxy-1,4-benzoquinone. 2-Octaprenyl-6-methoxy-1,4-benzoquinone + S-Adenosyl-L-methionine <=> 2-Octaprenyl-3-methyl-6-methoxy-1,4-benzoquinone + S-Adenosyl-L-homocysteine (R04990). Catalysed by demethylmenaquinone methyltransferase / 2-methoxy-6-polyprenyl-1,4-benzoquinol methylase: ubiE.
  2-Octaprenyl-3-methyl-5-hydroxy-6-methoxy-1,4-benzoquinone <=> Ubiquinone-8. 2-Octaprenyl-3-methyl-5-hydroxy-6-methoxy-1,4-benzoquinone + S-Adenosyl-L-methionine <=> Ubiquinone-8 + S-Adenosyl-L-homocysteine (R05614, EC 2.1.1.64). Catalysed by 2-polyprenyl-6-hydroxyphenyl methylase / 3-demethylubiquinone-9 3-methyltransferase: ubiG.
  meso-2,3-Butanediol <=> (R)-Acetoin. meso-2,3-Butanediol + NAD+ <=> (R)-Acetoin + NADH + H+ (R10505, EC 1.1.1.-). Catalysed by meso-butanediol dehydrogenase / (S,S)-butanediol dehydrogenase / diacetyl reductase: D0436_12455.
  UDP-glucose <=> D-Glucose 1-phosphate. UTP + D-Glucose 1-phosphate <=> Diphosphate + UDP-glucose (R00289, EC 2.7.7.9). Catalysed by UTP--glucose-1-phosphate uridylyltransferase: galU (D0436_14830).
  D-Fructose <=> D-Fructose 6-phosphate. ATP + D-Fructose <=> ADP + D-Fructose 6-phosphate (R00760, EC 2.7.1.4). Catalysed by fructokinase: D0436_00560, mak (D0436_14870).
  Sucrose <=> D-Fructose. Sucrose + H2O <=> D-Fructose + D-Glucose (R00801, EC 3.2.1.20). Catalysed by alpha-glucosidase: D0436_09915, D0436_12395.
  (S)-3-Methyl-2-oxopentanoic acid + Enzyme N6-(lipoyl)lysine <=> [Dihydrolipoyllysine-residue (2-methylpropanoyl)transferase] S-(2-methylbutanoyl)dihydrolipoyllysine + CO2 (R04225, EC 1.2.4.4). Catalysed by 2-oxoisovalerate dehydrogenase E1 component subunit alpha: D0436_10675; 2-oxoisovalerate dehydrogenase E1 component subunit beta: D0436_10680.
  Enzyme N6-(dihydrolipoyl)lysine + NAD+ <=> Enzyme N6-(lipoyl)lysine + NADH + H+ (R07618, EC 1.8.1.4). Catalysed by dihydrolipoyl dehydrogenase: lpdA.

## Other genes on the map
  glpE (D0436_21630): thiosulfate sulfurtransferase GlpE [K02439; EC 2.8.1.1]
  plsX (D0436_13665): phosphate acyltransferase PlsX [K03621; EC 2.3.1.274]
  D0436_16485: SCP2 sterol-binding domain-containing protein [K24843]
  D0436_08620: acetyltransferase [K28697; EC 2.3.1.-]
  D0436_08615: IucA/IucC family siderophore biosynthesis protein [K28698; EC 6.3.2.63]

## Modules complete in this genome
  Valine/isoleucine biosynthesis, pyruvate => valine / 2-oxobutanoate => isoleucine (M00019)
  Cysteine biosynthesis, serine => cysteine (M00021)
  Shikimate pathway, phosphoenolpyruvate + erythrose-4P => chorismate (M00022)
  Tryptophan biosynthesis, chorismate => tryptophan (M00023)
  Phenylalanine biosynthesis, chorismate => phenylpyruvate => phenylalanine (M00024)
  Riboflavin biosynthesis, plants and bacteria, GTP => riboflavin/FMN/FAD (M00125)
  Histidine biosynthesis, PRPP => histidine (M00026)
  Glyoxylate cycle (M00012)
  Menaquinone biosynthesis, chorismate (+ polyprenyl-PP) => menaquinol (M00116)
  Ubiquinone biosynthesis, prokaryotes, chorismate (+ polyprenyl-PP) => ubiquinol (M00117)
  Threonine biosynthesis, aspartate => homoserine => threonine (M00018)
  Heme biosynthesis, plants and bacteria, glutamate => heme (M00121)
  Leucine biosynthesis, 2-oxoisovalerate => 2-oxoisocaproate (M00432)
  dTDP-L-Rha biosynthesis, Glc-1P => dTDP-L-Rha (M00793)
  Ubiquinone biosynthesis, O2-independent, prokaryotes, chorismate (+ polyprenyl-PP) => ubiquinol (M00989)
  Putrebactin biosynthesis, putrescine => putrebactin (M01055)

## Related pathways
  Glycolysis / Gluconeogenesis; Citrate cycle (TCA cycle); Pentose phosphate pathway; Ascorbate and aldarate metabolism; Ubiquinone and other terpenoid-quinone biosynthesis; Arginine biosynthesis; Purine metabolism; Alanine, aspartate and glutamate metabolism; Glycine, serine and threonine metabolism; Monobactam biosynthesis; Cysteine and methionine metabolism; Valine, leucine and isoleucine degradation; Valine, leucine and isoleucine biosynthesis; Lysine biosynthesis; Carbapenem biosynthesis; Histidine metabolism; Tryptophan metabolism; Phenylalanine, tyrosine and tryptophan biosynthesis; Novobiocin biosynthesis; Cyanoamino acid metabolism; Starch and sucrose metabolism; Streptomycin biosynthesis; Polyketide sugar unit biosynthesis; Acarbose and validamycin biosynthesis; Glycerophospholipid metabolism; alpha-Linolenic acid metabolism; Glyoxylate and dicarboxylate metabolism; Butanoate metabolism; Riboflavin metabolism; Pantothenate and CoA biosynthesis; Porphyrin metabolism; Terpenoid backbone biosynthesis; Biosynthesis of various plant secondary metabolites
